One subsystem of KBase model GCF_000023865.1, a genome-scale metabolic model of Saccharomonospora viridis DSM 43017: 6 reactions and 8 genes.
The model file names no subsystems; reactions are grouped by the subsystem or pathway that their identifiers have in BiGG, VMH, KEGG or MetaCyc, so a group may be only a fragment of its pathway.

reaction | equation | compartment | EC | gene rule | PMID
D-xylose aldose-ketose-isomerase | Xylose <-> D-Lyxulose | cytosol | 5.3.1.5 | SVIR_RS11065 | -
ATP:D-xylulose 5-phosphotransferase | ATP + D-Lyxulose <-> ADP + H+ + D-Xylulose5-phosphate | cytosol | 2.7.1.17 | SVIR_RS02250 and SVIR_RS15700 and SVIR_RS06495 and SVIR_RS16140 | -
UTP:alpha-D-glucose-1-phosphate uridylyltransferase | UTP + Glucose-1-phosphate <-> PPi + UDP-glucose | cytosol | 2.7.7.9 | SVIR_RS15980 | -
D-Galacturonate aldose-ketose-isomerase | D-Galacturonate <-> D-Tagaturonate | cytosol | 5.3.1.12 | SVIR_RS03465 | -
D-Mannonate:NAD+ 5-oxidoreductase | NAD + D-Mannonate <-> NADH + H+ + D-Fructuronate | cytosol | 1.1.1.57 | SVIR_RS03510 | -
D-glucuronate aldose-ketose-isomerase | Glucuronate <-> D-Fructuronate | cytosol | 5.3.1.12 | SVIR_RS03465 | -

Genes: SVIR_RS02250, SVIR_RS15700, SVIR_RS06495, SVIR_RS16140, SVIR_RS11065, SVIR_RS15980, SVIR_RS03465, SVIR_RS03510

Subsystem: Pentose and glucuronate interconversions